One subsystem of Results_151012_glucose_0.25_iMM904_NADcorrected_1127_FTHFLm (tlawrence3/Tasmanian-Devil), a genome-scale metabolic model of Saccharomyces cerevisiae S288C: 17 reactions and 4 genes.
The model file names no subsystems; reactions are grouped by the subsystem or pathway that their identifiers have in BiGG, VMH, KEGG or MetaCyc, so a group may be only a fragment of its pathway.

1. CO2 vacuolar transport
   CO2 [cytosol] <=> CO2 [vacuole]

2. Glycogen vacuolar  transport  via autophagy
   Glycogen [cytosol] => Glycogen [vacuole]

3. Glucose transport  vacuolar
   D_Glucose [cytosol] <=> D_Glucose [vacuole]

4. H2O transport  vacuolar
   H2O [cytosol] <=> H2O [vacuole]

5. Phosphatidylethanolamine vacuolar transport  yeast specific
   phosphatidylethanolamine yeast specific [cytosol] <=> phosphatidylethanolamine yeast specific [vacuole]

6. Phosphatidylserine vacuolar transport  yeast specific
   phosphatidylserine yeast specific [cytosol] <=> phosphatidylserine yeast specific [vacuole]

7. Trehalose vacuolar transport via proton symport
   H [cytosol] + Trehalose [cytosol] <=> H [vacuole] + Trehalose [vacuole]

8. L asparagine transport in via proton antiport  vacuolar
   L_Asparagine [cytosol] + H [vacuole] => L_Asparagine [vacuole] + H [cytosol]
   Genes: AVT1

9. L asparagine transport out via proton symport  vacuolar
   L_Asparagine [vacuole] + H [vacuole] => L_Asparagine [cytosol] + H [cytosol]
   Genes: AVT3 or AVT4

10. L glutamine transport in via proton antiport  vacuolar
   L_Glutamine [cytosol] + H [vacuole] => L_Glutamine [vacuole] + H [cytosol]
   Genes: AVT1

11. L glutamine transport out via proton symport  vacuolar
   L_Glutamine [vacuole] + H [vacuole] => L_Glutamine [cytosol] + H [cytosol]
   Genes: AVT3 or AVT4

12. L isoleucine transport in via proton antiport  vacuolar
   H [vacuole] + L_Isoleucine [cytosol] => H [cytosol] + L_Isoleucine [vacuole]
   Genes: AVT1

13. L isoleucine transport out via proton symport  vacuolar
   H [vacuole] + L_Isoleucine [vacuole] => H [cytosol] + L_Isoleucine [cytosol]
   Genes: AVT3 or AVT4

14. L leucine transport in via proton antiport  vacuolar
   H [vacuole] + L_Leucine [cytosol] => H [cytosol] + L_Leucine [vacuole]
   Genes: AVT1

15. L leucine transport out via proton symport  vacuolar
   H [vacuole] + L_Leucine [vacuole] => H [cytosol] + L_Leucine [cytosol]
   Genes: AVT4 or AVT3

16. L tyrosine transport in via proton antiport  vacuolar
   H [vacuole] + L_Tyrosine [cytosol] => H [cytosol] + L_Tyrosine [vacuole]
   Genes: VBA2 or AVT1

17. L tyrosine transport out via proton symport  vacuolar
   H [vacuole] + L_Tyrosine [vacuole] => H [cytosol] + L_Tyrosine [cytosol]
   Genes: AVT3 or AVT4

Genes: AVT1, AVT3, AVT4, VBA2

Subsystem: Transport, Vacuolar